Ubiquinone and other terpenoid-quinone biosynthesis in Novosphingobium sp. PC22D
Subsystem of 1962403.0 (lanl/friendlyNets), a genome-scale metabolic model of Novosphingobium sp. PC22D. It holds 14 reactions and 14 genes.
The model file names no subsystems; reactions are grouped by the subsystem or pathway that their identifiers have in BiGG, VMH, KEGG or MetaCyc, so a group may be only a fragment of its pathway.

reaction | equation | compartment | EC | gene rule | PMID
rxn11946_c0: 3-demethylubiquinone-9 3-o-methyltransferase | S-Adenosyl-L-methionine + 2-Octaprenyl-3-methyl-5-hydroxy-6-methoxy-1,4-benzoquinone <-> S-Adenosyl-homocysteine + H+ + Ubiquinone-8 | cytosol | 2.1.1.64 | WP_098104224.1 or WP_098104224.1 | -
rxn03395_c0: S-adenosyl-L-methionine:3-(all-trans-octaprenyl)benzene-1,2-diol 2-O-methyltransferase | 2-Octaprenyl-6-hydroxyphenol + S-Adenosyl-L-methionine <-> 2-Octaprenyl-6-methoxyphenol + S-Adenosyl-homocysteine + H+ | cytosol | 2.1.1.222 | WP_098104224.1 or WP_098104224.1 | -
rxn03396_c0: rxn03396 | NADPH + O2 + 2-Octaprenyl-6-methoxyphenol -> 2-Octaprenyl-6-methoxy-1,4-benzoquinone + H2O + NADP + H+ | cytosol | 1.14.13.- | WP_098104148.1 | -
rxn00527_c0: L-Tyrosine:2-oxoglutarate aminotransferase | 2-Oxoglutarate + L-Tyrosine <-> L-Glutamate + p-hydroxyphenylpyruvate | cytosol | 2.6.1.1, 2.6.1.5, 2.6.1.57 | WP_098105487.1 or WP_206049447.1 or WP_098107926.1 or WP_098103832.1 or WP_098105540.1 or (WP_098104492.1 and WP_098104492.1) | -
rxn01827_c0: 4-Hydroxyphenylpyruvate:oxygen oxidoreductase (hydroxylating,decarboxylating) | O2 + p-hydroxyphenylpyruvate -> Homogentisate + CO2 | cytosol | 1.13.11.27 | WP_098105700.1 | -
rxn00966_c0: chorismate pyruvate-lyase (4-hydroxybenzoate-forming) | Chorismate -> Pyruvate + 4-Hydroxybenzoate | cytosol | 4.1.3.40 | - | -
rxn05034_c0: solanesyl-diphosphate:4-hydroxybenzoate nonaprenyltransferase | 4-Hydroxybenzoate + Solanesyl diphosphate -> Nonaprenyl-4-hydroxybenzoate + PPi + H+ | cytosol | 2.5.1.39 | WP_098105398.1 | -
rxn03893_c0: all-trans-octaprenyl-diphosphate:4-hydroxybenzoate 3-octaprenyltransferase | Farnesylfarnesylgeraniol + 4-Hydroxybenzoate -> 3-Octaprenyl-4-hydroxybenzoate + PPi + H+ | cytosol | 2.5.1.-, 2.5.1.39 | WP_098105398.1 | -
rxn01258_c0: Chorismate hydroxymutase | Chorismate -> Isochorismate | cytosol | 5.4.4.2, 5.4.99.6 | - | -
rxn11702_c0: 2-succinyl-5-enolpyruvyl-6-hydroxy-3-cyclohexene-1-carboxylate synthase | 2-Oxoglutarate + H+ + Isochorismate -> CO2 + 2-Succinyl-5-enolpyruvyl-6-hydroxy-3-cyclohexene-1-carboxylate | cytosol | 2.2.1.9 | - | -
rxn11703_c0: 2-succinyl-6-hydroxy-2,4-cyclohexadiene-1-carboxylate synthase | 2-Succinyl-5-enolpyruvyl-6-hydroxy-3-cyclohexene-1-carboxylate -> SHCHC + Pyruvate | cytosol | 4.2.99.20 | - | -
rxn02832_c0: (1R,6R)-6-hydroxy-2-succinylcyclohexa-2,4-diene-1-carboxylate hydrolyase (2-succinylbenzoate-forming) | SHCHC -> H2O + Succinylbenzoate | cytosol | 4.2.1.113 | - | -
rxn02831_c0: O-Succinylbenzoate:CoA ligase (AMP-forming) | Succinylbenzoate + ATP + CoA -> PPi + AMP + H+ + Succinylbenzoyl-CoA | cytosol | 6.2.1.26 | WP_168176350.1 | -
rxn05024_c0: 4-(2-carboxyphenyl)-4-oxobutanoyl-CoA dehydratase (cyclizing) | H+ + Succinylbenzoyl-CoA -> 1,4-Dihydroxy-2-naphthoyl-CoA + H2O | cytosol | 4.1.3.36 | WP_098108648.1 or WP_098104911.1 or WP_098107818.1 | -

Genes: WP_098104224.1, WP_098105398.1, WP_098105487.1, WP_206049447.1, WP_098107926.1, WP_098103832.1, WP_098105540.1, WP_098104492.1, WP_098105700.1, WP_098108648.1, WP_098104911.1, WP_098107818.1, WP_168176350.1, WP_098104148.1